Cardiolipin Biosynthesis CL(i-12:0/i-15:0/i-24:0/i-21:0) (SMP0052352, PW053260)

Organism: Homo sapiens
Category: Disease

Description
Cardiolipin (CL) is an important component of the inner mitochondrial membrane where it constitutes about 20% of the total lipid composition. It is essential for the optimal function of numerous enzymes that are involved in mitochondrial energy metabolism. (Wikipedia) Cardiolipin biosynthesis occurs mainly in the mitochondria, but there also exists an alternative synthesis route for CDP-diacylglycerol that takes place in the endoplasmic reticulum. This second route may supplement this pathway. All membrane-localized enzymes are coloured dark green in the image. First, dihydroxyacetone phosphate (or glycerone phosphate) from glycolysis is used by the cytosolic enzyme glycerol-3-phosphate dehydrogenase [NAD(+)] to synthesize sn-glycerol 3-phosphate. Second, the mitochondrial outer membrane enzyme glycerol-3-phosphate acyltransferase esterifies an acyl-group to the sn-1 position of sn-glycerol 3-phosphate to form 1-acyl-sn-glycerol 3-phosphate (lysophosphatidic acid or LPA). Third, the enzyme 1-acyl-sn-glycerol-3-phosphate acyltransferase converts LPA into phosphatidic acid (PA or 1,2-diacyl-sn-glycerol 3-phosphate) by esterifying an acyl-group to the sn-2 position of the glycerol backbone. PA is then transferred to the inner mitochondrial membrane to continue cardiolipin synthesis. Fourth, magnesium-dependent phosphatidate cytidylyltransferase catalyzes the conversion of PA into CDP-diacylglycerol. Fifth, CDP-diacylglycerol--glycerol-3-phosphate 3-phosphatidyltransferase synthesizes phosphatidylglycerophosphate (PGP). Sixth, phosphatidylglycerophosphatase and protein-tyrosine phosphatase dephosphorylates PGP to form phosphatidylglycerol (PG). Last, cardiolipin synthase catalyzes the synthesis of cardiolipin by transferring a phosphatidyl group from a second CDP-diacylglycerol to PG. It requires a divalent metal cation cofactor. Newly synthesized cardiolipins undergo remodeling, a process carried out by the enzyme tafazzin. A mutated tafazzin gene disrupts this post-synthetic remodeling and causes Barth syndrome (BTHS), an X-linked human disease (PMID: 16973164). BTHS patients seem to lack acyl specificity and consequently, many potential cardiolipin species can exist (PMID: 16226238).

Reactions
1. NADH + Dihydroxyacetone phosphate + Hydrogen Ion => NAD + Glycerol 3-phosphate; catalyst: Glycerol-3-phosphate dehydrogenase [NAD(+)], cytoplasmic (GPD1)
2. Isododecanoyl-CoA + Glycerol 3-phosphate => Coenzyme A + LPA(i-12:0/0:0); catalyst: Glycerol-3-phosphate acyltransferase 1, mitochondrial (GPAM)
3. LPA(i-12:0/0:0) + Isopentadecanoyl-CoA => Coenzyme A + PA(i-12:0/i-15:0); catalyst: 1-acyl-sn-glycerol-3-phosphate acyltransferase epsilon (AGPAT5)
4. Cytidine triphosphate + PA(i-12:0/i-15:0) => Pyrophosphate + CDP-DG(i-12:0/i-15:0); catalyst: Phosphatidate cytidylyltransferase 2 (CDS2); EC 2.7.7.41
5. Glycerol 3-phosphate + CDP-DG(i-12:0/i-15:0) => PGP(i-12:0/i-15:0) + Cytidine monophosphate; catalyst: CDP-diacylglycerol--glycerol-3-phosphate 3-phosphatidyltransferase, mitochondrial (PGS1); EC 2.7.8.5
6. PGP(i-12:0/i-15:0) + Water => PG(i-12:0/i-15:0) + Phosphate; catalyst: Phosphatidylglycerophosphatase and protein-tyrosine phosphatase 1 (PTPMT1)
7. CDP-DG(i-24:0/i-21:0) + PG(i-12:0/i-15:0) => Cytidine monophosphate + CL(i-12:0/i-15:0/i-24:0/i-21:0); catalyst: Cardiolipin synthase (CRLS1)

Linked pathways
Glycolysis via Dihydroxyacetone phosphate

Proteins
Phosphatidate cytidylyltransferase 2 (CDS2, O95674); Cardiolipin synthase (CRLS1, Q9UJA2); CDP-diacylglycerol--glycerol-3-phosphate 3-phosphatidyltransferase, mitochondrial (PGS1, Q32NB8); Glycerol-3-phosphate acyltransferase 1, mitochondrial (GPAM, Q9HCL2); Glycerol-3-phosphate dehydrogenase [NAD(+)], cytoplasmic (GPD1, P21695); Phosphatidylglycerophosphatase and protein-tyrosine phosphatase 1 (PTPMT1, Q8WUK0); 1-acyl-sn-glycerol-3-phosphate acyltransferase epsilon (AGPAT5, Q9NUQ2)

Metabolites
CDP-DG(i-12:0/i-15:0); CDP-DG(i-24:0/i-21:0); CL(i-12:0/i-15:0/i-24:0/i-21:0); Coenzyme A; Cytidine monophosphate; Cytidine triphosphate; Dihydroxyacetone phosphate; Glycerol 3-phosphate; Hydrogen Ion; Isododecanoyl-CoA; Isopentadecanoyl-CoA; LPA(i-12:0/0:0); NAD; NADH; PA(i-12:0/i-15:0); PG(i-12:0/i-15:0); PGP(i-12:0/i-15:0); Phosphate; Pyrophosphate; Water

References
PMID 16678169, PMID 21173190, PMID 22409430, PMID 18238778, PMID 16460752, PMID 24549054, PMID 7772607, PMID 14702039, PMID 17974005